One subsystem of Path2Models BMID000000142808, a genome-scale metabolic model of Borrelia afzelii (strain PKo): 4 reactions and 3 genes.
The model assigns no subsystems; reactions are grouped by the KEGG pathway of their KEGG reaction, so a group may be only a fragment of its pathway. Arrows are two-way because the pipeline did not curate directions.

reaction | equation | compartment | EC | gene rule | PMID
6-phospho-D-gluconate:NADP+ 2-oxidoreductase (decarboxylating) | CO(2) + D-ribulose 5-phosphate(2-) + NADPH <=> 6-phosphonatooxy-D-gluconate + NADP(+) | intracellular | 1.1.1.-, 1.1.1.44 | BafPKo_0576 | -
D-glucose-6-phosphate:NADP+ 1-oxidoreductase | H(+) + 6-O-phosphono-D-glucono-1,5-lactone + NADPH <=> NADP(+) + beta-D-glucose 6-phosphate(2-) | intracellular | 1.1.1.49 | BafPKo_0660 | -
L-cysteinylglycine dipeptidase | H2O + L-cysteinylglycine <=> glycine + L-cysteine zwitterion | intracellular | 3.4.11.1, 3.4.11.2, 3.4.11.23, 3.4.13.-, 3.4.13.18, 3.4.13.3 | BafPKo_0625 | -
R04951 | H2O + R-S-Cysteinylglycine <=> S-alkyl-L-cysteine + glycine | intracellular | 3.4.11.1, 3.4.11.2, 3.4.11.23, 3.4.13.- | BafPKo_0625 | -

Subsystem: Glutathione metabolism